Lipoic acid metabolism - Brucella suis VBI22
KEGG pathway bsv00785
Organism: Brucella suis VBI22 (Prokaryotes > Bacteria > Alphaproteobacteria > Brucella)
Projected from a reference pathway through KEGG orthologs, so not all of it need apply to this organism.
Class: Metabolism > Metabolism of cofactors and vitamins

## Pyruvate oxidation, pyruvate => acetyl-CoA (module M00307, complete in this genome)
Step 1: Pyruvate + Thiamin diphosphate => 2-(alpha-Hydroxyethyl)thiamine diphosphate. Pyruvate + Thiamin diphosphate <=> 2-(alpha-Hydroxyethyl)thiamine diphosphate + CO2 (R00014, EC 1.2.4.1). Catalysed by pyruvate dehydrogenase E1 component subunit alpha: pdhA (BSVBI22_A1125); pyruvate dehydrogenase E1 component subunit beta: pdhB (BSVBI22_A1124).
Step 2: 2-(alpha-Hydroxyethyl)thiamine diphosphate + Enzyme N6-(lipoyl)lysine <=> [Dihydrolipoyllysine-residue acetyltransferase] S-acetyldihydrolipoyllysine + Thiamin diphosphate (R03270, EC 1.2.4.1). Catalysed by pyruvate dehydrogenase E1 component subunit alpha: pdhA; pyruvate dehydrogenase E1 component subunit beta: pdhB.
Step 3: [Dihydrolipoyllysine-residue acetyltransferase] S-acetyldihydrolipoyllysine => Acetyl-CoA + Enzyme N6-(dihydrolipoyl)lysine. Acetyl-CoA + Enzyme N6-(dihydrolipoyl)lysine <=> CoA + [Dihydrolipoyllysine-residue acetyltransferase] S-acetyldihydrolipoyllysine (R02569, EC 2.3.1.12). Catalysed by pyruvate dehydrogenase E2 component (dihydrolipoyllysine-residue acetyltransferase): aceF (BSVBI22_A1123), BSVBI22_B0033.
- Alternative to steps 1-3: Pyruvate => Acetyl-CoA. Pyruvate + CoA + NAD+ <=> Acetyl-CoA + CO2 + NADH + H+ (R00209, EC 1.2.1.104). Catalysed by pyruvate dehydrogenase E1 component subunit alpha: pdhA; pyruvate dehydrogenase E1 component subunit beta: pdhB; dihydrolipoyl dehydrogenase: lpdA-1 (BSVBI22_A1122), lpdA-2 (BSVBI22_A1914), lpdA-3 (BSVBI22_B0521); pyruvate dehydrogenase E2 component (dihydrolipoyllysine-residue acetyltransferase): aceF, BSVBI22_B0033.
Step 4: Enzyme N6-(dihydrolipoyl)lysine <=> Enzyme N6-(lipoyl)lysine. Enzyme N6-(dihydrolipoyl)lysine + NAD+ <=> Enzyme N6-(lipoyl)lysine + NADH + H+ (R07618, EC 1.8.1.4). Catalysed by dihydrolipoyl dehydrogenase: lpdA-1, lpdA-2, lpdA-3.

## Lipoic acid biosynthesis, plants and bacteria, octanoyl-ACP => dihydrolipoyl-E2/H (module M00881, complete in this genome)
Step 1: Octanoyl-[acp] => [Lipoyl-carrier protein E2]-N6-octanoyl-L-lysine. Octanoyl-[acp] + Lipoyl-carrier protein E2 <=> [Lipoyl-carrier protein E2]-N6-octanoyl-L-lysine + Acyl-carrier protein (R12427, EC 2.3.1.181). Catalysed by lipoyl(octanoyl) transferase: lipB (BSVBI22_B0583).
Step 2: [Lipoyl-carrier protein E2]-N6-octanoyl-L-lysine => Enzyme N6-(dihydrolipoyl)lysine. [Lipoyl-carrier protein E2]-N6-octanoyl-L-lysine + [Fe-S] cluster scaffold protein carrying a [4Fe-4S]2+ cluster + 2 S-Adenosyl-L-methionine + 2 Reduced [2Fe-2S] ferredoxin + 8 H+ <=> Enzyme N6-(dihydrolipoyl)lysine + [Fe-S] cluster scaffold protein + 2 Hydrogen sulfide + 4 Fe2+ + 2 L-Methionine + 2 5'-Deoxyadenosine + 2 Oxidized [2Fe-2S] ferredoxin (R12423, EC 2.8.1.8). Catalysed by lipoyl synthase: lipA (BSVBI22_A1120).
Step 3: From the substrate of step 1: Octanoyl-[acp] => [Glycine cleavage system H]-N6-octanoyl-L-lysine. Octanoyl-[acp] + Glycine cleavage system H <=> [Glycine cleavage system H]-N6-octanoyl-L-lysine + Acyl-carrier protein (R12428, EC 2.3.1.181). Catalysed by lipoyl(octanoyl) transferase: lipB.
Step 4: [Glycine cleavage system H]-N6-octanoyl-L-lysine => Dihydrolipoylprotein. [Glycine cleavage system H]-N6-octanoyl-L-lysine + [Fe-S] cluster scaffold protein carrying a [4Fe-4S]2+ cluster + 2 S-Adenosyl-L-methionine + 2 Reduced [2Fe-2S] ferredoxin + 8 H+ <=> Dihydrolipoylprotein + [Fe-S] cluster scaffold protein + 2 Hydrogen sulfide + 4 Fe2+ + 2 L-Methionine + 2 5'-Deoxyadenosine + 2 Oxidized [2Fe-2S] ferredoxin (R12424, EC 2.8.1.8). Catalysed by lipoyl synthase: lipA.

## Glycine cleavage system (module M00621, complete in this genome)
Step 1: Glycine + Lipoylprotein <=> [Protein]-S8-aminomethyldihydrolipoyllysine + CO2 (R03425, EC 1.4.4.2). Catalysed by glycine cleavage system P protein (glycine dehydrogenase): gcvP (BSVBI22_B0717).
Step 2: [Protein]-S8-aminomethyldihydrolipoyllysine + Tetrahydrofolate <=> Dihydrolipoylprotein + 5,10-Methylenetetrahydrofolate + Ammonia (R04125, EC 2.1.2.10). Catalysed by glycine cleavage system T protein (aminomethyltransferase): gcvT (BSVBI22_B0719).
Step 3: Dihydrolipoylprotein <=> Lipoylprotein. Dihydrolipoylprotein + NAD+ <=> Lipoylprotein + NADH + H+ (R03815, EC 1.8.1.4). Catalysed by dihydrolipoyl dehydrogenase: lpdA-1, lpdA-2, lpdA-3.
Step 4: From the substrate of step 2: Glycine + Tetrahydrofolate => Ammonia + 5,10-Methylenetetrahydrofolate. Glycine + Tetrahydrofolate + NAD+ <=> 5,10-Methylenetetrahydrofolate + Ammonia + CO2 + NADH + H+ (R01221, EC 1.4.1.27). Catalysed by glycine cleavage system P protein (glycine dehydrogenase): gcvP; dihydrolipoyl dehydrogenase: lpdA-1, lpdA-2, lpdA-3; glycine cleavage system T protein (aminomethyltransferase): gcvT; glycine cleavage system H protein: gcvH (BSVBI22_B0718).

## Further reactions
- Links Enzyme N6-(dihydrolipoyl)lysine + 2-Methylpropanoyl-CoA and [Dihydrolipoyllysine-residue (2-methylpropanoyl)transferase] S-(2-methylpropanoyl)dihydrolipoyllysine. 2-Methylpropanoyl-CoA + Enzyme N6-(dihydrolipoyl)lysine <=> CoA + [Dihydrolipoyllysine-residue (2-methylpropanoyl)transferase] S-(2-methylpropanoyl)dihydrolipoyllysine (R02662, EC 2.3.1.168). Catalysed by 2-oxoisovalerate dehydrogenase E2 component (dihydrolipoyl transacylase): BSVBI22_B0520.
- Links Enzyme N6-(dihydrolipoyl)lysine + (S)-2-Methylbutanoyl-CoA and [Dihydrolipoyllysine-residue (2-methylpropanoyl)transferase] S-(2-methylbutanoyl)dihydrolipoyllysine. (S)-2-Methylbutanoyl-CoA + Enzyme N6-(dihydrolipoyl)lysine <=> CoA + [Dihydrolipoyllysine-residue (2-methylpropanoyl)transferase] S-(2-methylbutanoyl)dihydrolipoyllysine (R03174, EC 2.3.1.168). Catalysed by 2-oxoisovalerate dehydrogenase E2 component (dihydrolipoyl transacylase): BSVBI22_B0520.
- Links Enzyme N6-(dihydrolipoyl)lysine + 3-Methylbutanoyl-CoA and [Dihydrolipoyllysine-residue (2-methylpropanoyl)transferase] S-(3-methylbutanoyl)dihydrolipoyllysine. 3-Methylbutanoyl-CoA + Enzyme N6-(dihydrolipoyl)lysine <=> CoA + [Dihydrolipoyllysine-residue (2-methylpropanoyl)transferase] S-(3-methylbutanoyl)dihydrolipoyllysine (R04097, EC 2.3.1.168). Catalysed by 2-oxoisovalerate dehydrogenase E2 component (dihydrolipoyl transacylase): BSVBI22_B0520.
- 2-Oxoglutarate + Thiamin diphosphate => 3-Carboxy-1-hydroxypropyl-ThPP. 2-Oxoglutarate + Thiamin diphosphate <=> 3-Carboxy-1-hydroxypropyl-ThPP + CO2 (R00621, EC 1.2.4.2). Catalysed by 2-oxoglutarate dehydrogenase E1 component: sucA (BSVBI22_A1919).
- 3-Carboxy-1-hydroxypropyl-ThPP + Enzyme N6-(lipoyl)lysine <=> [Dihydrolipoyllysine-residue succinyltransferase] S-succinyldihydrolipoyllysine + Thiamin diphosphate (R03316, EC 1.2.4.2). Catalysed by 2-oxoglutarate dehydrogenase E1 component: sucA.
- Links Thiamin diphosphate + 3-Methyl-2-oxobutanoic acid and 2-Methyl-1-hydroxypropyl-ThPP. 3-Methyl-2-oxobutanoic acid + Thiamin diphosphate <=> 2-Methyl-1-hydroxypropyl-ThPP + CO2 (R07599, EC 1.2.4.4). Catalysed by 2-oxoisovalerate dehydrogenase E1 component subunit alpha: BSVBI22_B0518; 2-oxoisovalerate dehydrogenase E1 component subunit beta: BSVBI22_B0519; 2-oxoisovalerate dehydrogenase E1 component: BSVBI22_B0032.
- Links 2-Methyl-1-hydroxypropyl-ThPP + Enzyme N6-(lipoyl)lysine and Thiamin diphosphate + [Dihydrolipoyllysine-residue (2-methylpropanoyl)transferase] S-(2-methylpropanoyl)dihydrolipoyllysine. 2-Methyl-1-hydroxypropyl-ThPP + Enzyme N6-(lipoyl)lysine <=> [Dihydrolipoyllysine-residue (2-methylpropanoyl)transferase] S-(2-methylpropanoyl)dihydrolipoyllysine + Thiamin diphosphate (R07600, EC 1.2.4.4). Catalysed by 2-oxoisovalerate dehydrogenase E1 component subunit alpha: BSVBI22_B0518; 2-oxoisovalerate dehydrogenase E1 component subunit beta: BSVBI22_B0519; 2-oxoisovalerate dehydrogenase E1 component: BSVBI22_B0032.
- Links Thiamin diphosphate + 4-Methyl-2-oxopentanoate and 3-Methyl-1-hydroxybutyl-ThPP. 4-Methyl-2-oxopentanoate + Thiamin diphosphate <=> 3-Methyl-1-hydroxybutyl-ThPP + CO2 (R07601, EC 1.2.4.4). Catalysed by 2-oxoisovalerate dehydrogenase E1 component subunit alpha: BSVBI22_B0518; 2-oxoisovalerate dehydrogenase E1 component subunit beta: BSVBI22_B0519; 2-oxoisovalerate dehydrogenase E1 component: BSVBI22_B0032.
- Links 3-Methyl-1-hydroxybutyl-ThPP + Enzyme N6-(lipoyl)lysine and Thiamin diphosphate + [Dihydrolipoyllysine-residue (2-methylpropanoyl)transferase] S-(3-methylbutanoyl)dihydrolipoyllysine. 3-Methyl-1-hydroxybutyl-ThPP + Enzyme N6-(lipoyl)lysine <=> [Dihydrolipoyllysine-residue (2-methylpropanoyl)transferase] S-(3-methylbutanoyl)dihydrolipoyllysine + Thiamin diphosphate (R07602, EC 1.2.4.4). Catalysed by 2-oxoisovalerate dehydrogenase E1 component subunit alpha: BSVBI22_B0518; 2-oxoisovalerate dehydrogenase E1 component subunit beta: BSVBI22_B0519; 2-oxoisovalerate dehydrogenase E1 component: BSVBI22_B0032.
- Links Thiamin diphosphate + (S)-3-Methyl-2-oxopentanoic acid and 2-Methyl-1-hydroxybutyl-ThPP. (S)-3-Methyl-2-oxopentanoic acid + Thiamin diphosphate <=> 2-Methyl-1-hydroxybutyl-ThPP + CO2 (R07603, EC 1.2.4.4). Catalysed by 2-oxoisovalerate dehydrogenase E1 component subunit alpha: BSVBI22_B0518; 2-oxoisovalerate dehydrogenase E1 component subunit beta: BSVBI22_B0519; 2-oxoisovalerate dehydrogenase E1 component: BSVBI22_B0032.
- Links 2-Methyl-1-hydroxybutyl-ThPP + Enzyme N6-(lipoyl)lysine and Thiamin diphosphate + [Dihydrolipoyllysine-residue (2-methylpropanoyl)transferase] S-(2-methylbutanoyl)dihydrolipoyllysine. 2-Methyl-1-hydroxybutyl-ThPP + Enzyme N6-(lipoyl)lysine <=> [Dihydrolipoyllysine-residue (2-methylpropanoyl)transferase] S-(2-methylbutanoyl)dihydrolipoyllysine + Thiamin diphosphate (R07604, EC 1.2.4.4). Catalysed by 2-oxoisovalerate dehydrogenase E1 component subunit alpha: BSVBI22_B0518; 2-oxoisovalerate dehydrogenase E1 component subunit beta: BSVBI22_B0519; 2-oxoisovalerate dehydrogenase E1 component: BSVBI22_B0032.
- [Dihydrolipoyllysine-residue succinyltransferase] S-glutaryldihydrolipoyllysine => Enzyme N6-(dihydrolipoyl)lysine + Glutaryl-CoA. Glutaryl-CoA + Enzyme N6-(dihydrolipoyl)lysine <=> CoA + [Dihydrolipoyllysine-residue succinyltransferase] S-glutaryldihydrolipoyllysine (R02571, EC 2.3.1.61). Catalysed by 2-oxoglutarate dehydrogenase E2 component (dihydrolipoamide succinyltransferase): sucB (BSVBI22_A1918).
- [Dihydrolipoyllysine-residue succinyltransferase] S-succinyldihydrolipoyllysine => Succinyl-CoA + Enzyme N6-(dihydrolipoyl)lysine. Succinyl-CoA + Enzyme N6-(dihydrolipoyl)lysine <=> CoA + [Dihydrolipoyllysine-residue succinyltransferase] S-succinyldihydrolipoyllysine (R02570, EC 2.3.1.61). Catalysed by 2-oxoglutarate dehydrogenase E2 component (dihydrolipoamide succinyltransferase): sucB.

## Modules complete in this genome
- Glycine cleavage system (M00621)
- Pyruvate oxidation, pyruvate => acetyl-CoA (M00307)
- Lipoic acid biosynthesis, plants and bacteria, octanoyl-ACP => dihydrolipoyl-E2/H (M00881)
